TBE6-bin-01_model_KBase_model (celawson87/reverseEcology): genome-scale metabolic model of an organism or community that the file does not name
File TBE6-bin-01.xml in the GitHub repository celawson87/reverseEcology.

The model has 878 reactions, 1084 metabolites and 526 genes. Metabolites by compartment: cytosol_0 986, extracellular_0 98.
The model file names no subsystems; reactions are grouped by the subsystem or pathway that their identifiers have in BiGG, VMH, KEGG or MetaCyc, so a group may be only a fragment of its pathway.

Subsystems (reactions, genes):
- Reactions with no subsystem: 246, 217
- Transport: 57, 68
- Exchange and demand reactions: 50, 0
- Purine metabolism: 37, 32
- Pyrimidine metabolism: 33, 31
- Fatty acid biosynthesis: 26, 7
- Arginine and proline metabolism: 20, 22
- Glycolysis / Gluconeogenesis: 19, 28
- Fatty acid elongation: 18, 3
- Glycine, serine and threonine metabolism: 18, 24
- Valine, leucine and isoleucine degradation: 17, 10
- Phenylalanine, tyrosine and tryptophan biosynthesis: 16, 16
- Histidine metabolism: 14, 21
- Cysteine and methionine metabolism: 13, 12
- Folate biosynthesis: 11, 6
- Alanine, aspartate and glutamate metabolism: 11, 14
- Citrate cycle (TCA cycle): 10, 16
- Pantothenate and CoA biosynthesis: 10, 10
- Terpenoid backbone biosynthesis: 10, 8
- Valine, leucine and isoleucine biosynthesis: 10, 8
- Tryptophan metabolism: 9, 7
- Nicotinate and nicotinamide metabolism: 9, 9
- Vitamin B6 metabolism: 9, 8
- One carbon pool by folate: 8, 6
- Peptidoglycan biosynthesis: 7, 6
- Propanoate metabolism: 7, 4
- Naphthalene degradation: 7, 3
- Pentose phosphate pathway: 7, 7
- Ubiquinone and other terpenoid-quinone biosynthesis: 7, 10
- Primary bile acid biosynthesis: 6, 2
- Glyoxylate and dicarboxylate metabolism: 6, 7
- Amino sugar and nucleotide sugar metabolism: 6, 6
- Carotenoid biosynthesis: 5, 3
- Glycerophospholipid metabolism: 5, 3
- Tyrosine metabolism: 5, 6
- Lysine biosynthesis: 5, 4
- Fatty Acid Degradation: 5, 5
- Riboflavin metabolism: 5, 3
- Pyruvate metabolism: 5, 7
- Pentose and glucuronate interconversions: 4, 6
- Geraniol degradation: 4, 2
- D-Glutamine and D-glutamate metabolism: 4, 4
- Porphyrin and chlorophyll metabolism: 4, 6
- beta-Alanine metabolism: 4, 8
- Fructose and mannose metabolism: 3, 6
- Starch and sucrose metabolism: 3, 4
- alpha-Linolenic acid metabolism: 3, 1
- Butanoate metabolism: 3, 3
- Lysine degradation: 3, 2
- Galactose metabolism: 3, 4
- Drug metabolism - cytochrome P450: 3, 2
- Phenylalanine metabolism: 3, 6
- Glycerolipid metabolism: 3, 7
- Flavone and flavonol biosynthesis: 2, 3
- Limonene and pinene degradation: 2, 1
- Ascorbate and aldarate metabolism: 2, 2
- Ether lipid metabolism: 2, 1
- D-Arginine and D-ornithine metabolism: 2, 1
- Polycyclic aromatic hydrocarbon degradation: 2, 1
- Chloroalkane and chloroalkene degradation: 2, 2
- sophoraflavanone G biosynthesis: 2, 2
- Glutathione metabolism: 2, 6
- L-idonate degradation: 2, 1
- aerobic respiration I (cytochrome c): 2, 3
- Thiamine metabolism: 2, 5
- Zeatin biosynthesis: 2, 1
- long-chain fatty acid activation: 2, 1
- superpathway of purines degradation in plants: 1, 1
- homospermidine biosynthesis: 1, 1
- Tropane, piperidine and pyridine alkaloid biosynthesis: 1, 1
- citrate lyase activation: 1, 2
- Sphingolipid metabolism: 1, 2
- Clavulanic acid biosynthesis: 1, 1
- Streptomycin biosynthesis: 1, 1
- Indole alkaloid biosynthesis: 1, 1
- Taurine and hypotaurine metabolism: 1, 1
- superpathway of chorismate metabolism: 1, 1
- Nitrogen metabolism: 1, 1
- rubber biosynthesis: 1, 1
- Inositol phosphate metabolism: 1, 2
- heterolactic fermentation: 1, 1
- ATP biosynthesis: 1, 6
- Steroid biosynthesis: 1, 1
- D-Alanine metabolism: 1, 1
- Caprolactam degradation: 1, 1
- Lipopolysaccharide biosynthesis: 1, 1
- Toluene degradation: 1, 1
- Cyanoamino acid metabolism: 1, 1
- ophiobolin F biosynthesis: 1, 1
- enterobacterial common antigen biosynthesis: 1, 1
- Metabolism of xenobiotics by cytochrome P450: 1, 2
- Retinol metabolism: 1, 2
- Carbon fixation in photosynthetic organisms: 1, 1
- L-lysine biosynthesis V: 1, 1
- Sesquiterpenoid and triterpenoid biosynthesis: 1, 1
- Carbon fixation pathways in prokaryotes: 1, 2
- superpathway of cytosolic glycolysis (plants), pyruvate dehydrogenase and TCA cycle: 1, 1
- Drug metabolism - other enzymes: 1, 2
- Methane metabolism: 1, 1
- superpathway of histidine, purine, and pyrimidine biosynthesis: 1, 2
- 2'-deoxymugineic acid phytosiderophore biosynthesis: 1, 1

Biomass reaction GramPositiveBiomass auto biomass: DNA replication + 41.2914 ATP + 0.00793966 Pyridoxal phosphate + 0.00180606 Isoheptadecanoyllipoteichoic acid (n=24), linked, D-alanine substituted + 0.00180606 Isoheptadecanoyllipoteichoic acid (n=24), linked, N-acetyl-D-glucosamine + 0.00180606 tcam + 0.00793966 CoA + 0.00793966 5-Methyltetrahydrofolate + 0.113498 L-Methionine + 0.00180606 Anteisoheptadecanoyllipoteichoic acid (n=24), linked, D-alanine substituted + 0.00858713 Isoheptadecanoylcardiolipin (B. subtilis) + 0.0134367 dCTP + 0.00793966 Sulfate + 0.00793966 S-Adenosyl-L-methionine + 0.00180606 Stearoyllipoteichoic acid (n=24), linked, N-acetyl-D-glucosamine + 0.00793966 K+ + 0.00793966 Mg + 0.409331 Glycine + 0.00793966 2-Demethylmenaquinone 8 + 0.00793966 NADP + 0.00793966 Cu2+ + 0.34746 L-Leucine + 0.00180606 Anteisoheptadecanoyllipoteichoic acid (n=24), linked, unsubstituted + 0.00793966 Riboflavin + 0.148326 L-Aspartate + 0.00180606 Peptidoglycan polymer (n subunits) + 0.270429 L-Isoleucine + 0.261005 L-Glutamine + 0.00793966 ACP + 0.00180606 glycerol teichoic acid (n=45), linked, D-ala substituted + 0.00858713 Dianteisoheptadecanoylphosphatidylethanolamine + 0.00793966 Menaquinone 8 + 0.0134367 dATP + 0.00858713 phosphatidylethanolamine dioctadecanoyl + 0.00793966 fe3 + 0.267561 L-Alanine + 0.00793966 Fe2+ + 0.00793966 TPP + 0.0819482 L-Histidine + 0.00793966 Calomide + 0.0134367 dGTP + 0.00858713 Diisoheptadecanoylphosphatidylethanolamine + 0.00793966 Ubiquinone-8 + 0.00180606 Isoheptadecanoyllipoteichoic acid (n=24), linked, glucose substituted + 0.11104 L-Tyrosine + 0.00858713 Phosphatidylglycerol dioctadecanoyl + 0.0424026 GTP + 0.00180606 glycerol teichoic acid (n=45), linked, unsubstituted + 0.00858713 Stearoylcardiolipin (B. subtilis) + 0.056954 L-Cysteine + 0.307716 L-Valine + 0.00793966 Tetrahydrofolate + 0.148326 L-Asparagine + 0.0282247 UTP + 0.00793966 10-Formyltetrahydrofolate + 0.00180606 Isoheptadecanoyllipoteichoic acid (n=24), linked, unsubstituted + 0.00793966 Ca2+ + 0.00180606 Stearoyllipoteichoic acid (n=24), linked, glucose substituted + 0.0544956 L-Tryptophan + 0.00793966 Siroheme + 0.00180606 Stearoyllipoteichoic acid (n=24), linked, D-alanine substituted + 0.00180606 glycerol teichoic acid (n=45), linked, glucose substituted + 0.00858713 Diisoheptadecanoylphosphatidylglycerol + 0.186842 L-Threonine + 0.216753 L-Serine + 0.323695 L-Lysine + Protein biosynthesis + 0.00858713 Dianteisoheptadecanoylphosphatidylglycerol + 0.261005 L-Glutamate + 0.0134367 TTP + 0.193398 L-Arginine + 0.00180606 Bactoprenyl diphosphate + 0.00793966 FAD + 0.00793966 Zn2+ + 0.00858713 Anteisoheptadecanoylcardiolipin (B. subtilis) + 0.00793966 NAD + 0.00180606 Anteisoheptadecanoyllipoteichoic acid (n=24), linked, glucose substituted + 0.00793966 Spermidine + 0.176189 L-Phenylalanine + 0.161028 L-Proline + 0.00793966 Putrescine + 41.257 H+ + 0.00793966 Co2+ + RNA transcription + 0.00180606 Stearoyllipoteichoic acid (n=24), linked, unsubstituted + 0.0261242 CTP + 0.00180606 Anteisoheptadecanoyllipoteichoic acid (n=24), linked, N-acetyl-D-glucosamine + 0.00793966 GSH + 0.00793966 Cl- + 0.00793966 Heme + 0.00793966 Mn2+ => 0.00793966 apo-ACP + 0.00793966 Dimethylbenzimidazole + 41.257 ADP + 0.00722423 Peptidoglycan polymer (n-1 subunits) + 0.00793966 Cobinamide + 45.354 H2O + Biomass + 0.184893 PPi + 41.2491 Phosphate